# Metabolic pathways - Eutrema salsugineum (saltwater cress) (part 14 of 15)
KEGG pathway eus01100
Organism: Eutrema salsugineum (saltwater cress) (Eukaryotes > Plants > Eudicots > Mustard family)
Derived from the reference map by orthology, which does not show that the pathway is active here.

## Further reactions
  L-Asparagine <=> L-Aspartate. ATP + L-Aspartate + L-Glutamine + H2O <=> AMP + Diphosphate + L-Asparagine + L-Glutamate (R00578, EC 6.3.5.4). Catalysed by asparagine synthase (glutamine-hydrolysing): EUTSA_v10003890mg, EUTSA_v10010235mg, EUTSA_v10013088mg.
  ITP <=> IDP. ITP + H2O <=> IDP + Orthophosphate (R00719, EC 3.6.1.5). Catalysed by apyrase: EUTSA_v10003943mg, EUTSA_v10007159mg, EUTSA_v10007501mg, EUTSA_v10007616mg, EUTSA_v10007743mg, EUTSA_v10009320mg; apyrase: EUTSA_v10013440mg, EUTSA_v10020649mg.
  IDP <=> IMP. IDP + H2O <=> IMP + Orthophosphate (R00961, EC 3.6.1.5). Catalysed by apyrase: EUTSA_v10003943mg, EUTSA_v10007159mg, EUTSA_v10007501mg, EUTSA_v10007616mg, EUTSA_v10007743mg, EUTSA_v10009320mg; apyrase: EUTSA_v10013440mg, EUTSA_v10020649mg.
  ITP <=> IMP. ITP + H2O <=> IMP + Diphosphate (R00720, EC 3.6.1.66). Catalysed by XTP/dITP diphosphohydrolase: EUTSA_v10026260mg.
  ITP <=> IDP. ATP + IDP <=> ADP + ITP (R00722, EC 2.7.4.6). Catalysed by nucleoside-diphosphate kinase: EUTSA_v10004851mg, EUTSA_v10009021mg, EUTSA_v10028863mg, EUTSA_v10029044mg.
  Ethanol <=> Acetaldehyde. Ethanol + NADP+ <=> Acetaldehyde + NADPH + H+ (R00746, EC 1.1.1.2). Catalysed by alcohol dehydrogenase (NADP+): EUTSA_v10016020mg, EUTSA_v10016967mg.
  Ethanol <=> Acetaldehyde. Ethanol + NAD+ <=> Acetaldehyde + NADH + H+ (R00754, EC 1.1.1.1). Catalysed by alcohol dehydrogenase: EUTSA_v10004400mg, EUTSA_v10007838mg, EUTSA_v10023526mg; S-(hydroxymethyl)glutathione dehydrogenase / alcohol dehydrogenase: EUTSA_v10003230mg, EUTSA_v10007878mg, EUTSA_v10007889mg, EUTSA_v10025421mg, EUTSA_v10028276mg; alcohol dehydrogenase class-P: EUTSA_v10004400mg, EUTSA_v10007838mg, EUTSA_v10023526mg, EUTSA_v10018716mg.
  2-(alpha-Hydroxyethyl)thiamine diphosphate <=> Acetaldehyde. Acetaldehyde + Thiamin diphosphate <=> 2-(alpha-Hydroxyethyl)thiamine diphosphate (R00755, EC 4.1.1.1). Catalysed by pyruvate decarboxylase: EUTSA_v10013008mg, EUTSA_v10013010mg.
  Sucrose 6'-phosphate <=> UDP-glucose. UDP-glucose + D-Fructose 6-phosphate <=> UDP + Sucrose 6'-phosphate (R00766, EC 2.4.1.14). Catalysed by sucrose-phosphate synthase: EUTSA_v10006639mg, EUTSA_v10012540mg, EUTSA_v10012643mg, EUTSA_v10028384mg.
  D-Sorbitol <=> D-Fructose. D-Sorbitol + NAD+ <=> D-Fructose + NADH + H+ (R00875, EC 1.1.1.14). Catalysed by L-iditol 2-dehydrogenase: EUTSA_v10013900mg.
  Dolichyl phosphate D-mannose <=> GDP-mannose + Dolichyl phosphate. GDP-mannose + Dolichyl phosphate <=> GDP + Dolichyl phosphate D-mannose (R01009, EC 2.4.1.83). Catalysed by dolichol-phosphate mannosyltransferase: EUTSA_v10008599mg; dolichol phosphate-mannose biosynthesis regulatory protein: EUTSA_v10019650mg; dolichol-phosphate mannosyltransferase subunit 3: EUTSA_v10011899mg.
  D-Ribose <=> D-Ribose 5-phosphate. ATP + D-Ribose <=> ADP + D-Ribose 5-phosphate (R01051, EC 2.7.1.15). Catalysed by ribokinase: EUTSA_v10007918mg.
  ADP-ribose <=> D-Ribose 5-phosphate. ADP-ribose + H2O <=> AMP + D-Ribose 5-phosphate (R01054, EC 3.6.1.13, 3.6.1.53). Catalysed by manganese-dependent ADP-ribose/CDP-alcohol diphosphatase: EUTSA_v10025788mg; ADP-ribose/FAD diphosphatase: EUTSA_v10017043mg.
  L-Asparagine <=> 3-Cyano-L-alanine. L-Asparagine <=> 3-Cyano-L-alanine + H2O (R01267, EC 3.5.5.4, 4.2.1.65). Catalysed by beta-cyano-L-alanine hydratase/nitrilase: EUTSA_v10013949mg.
  Nicotinamide-beta-riboside <=> Nicotinamide. Nicotinamide-beta-riboside + H2O <=> Nicotinamide + D-Ribose (R01273, EC 3.2.2.3). Catalysed by uridine nucleosidase: EUTSA_v10008223mg, EUTSA_v10016893mg.
  2-Oxosuccinamate <=> Oxaloacetate. 2-Oxosuccinamate + H2O <=> Oxaloacetate + Ammonia (R00348, EC 3.5.1.3). Catalysed by omega-amidase: EUTSA_v10013923mg.
  Acyl-[acyl-carrier protein] <=> trans-2,3-Dehydroacyl-[acyl-carrier protein]. Acyl-[acyl-carrier protein] + NADP+ <=> trans-2,3-Dehydroacyl-[acyl-carrier protein] + NADPH + H+ (R01404, EC 1.3.1.10, 1.3.1.-). Catalysed by enoyl-[acyl-carrier protein] reductase I: EUTSA_v10002561mg; mitochondrial enoyl-[acyl-carrier protein] reductase / trans-2-enoyl-CoA reductase: EUTSA_v10002573mg, EUTSA_v10025585mg.
  1,4-beta-D-Xylan <=> D-Xylose. D-Xylose + 1,4-beta-D-Xylan <=> 1,4-beta-D-Xylan + H2O (R01433, EC 3.2.1.37). Catalysed by xylan 1,4-beta-xylosidase: EUTSA_v10003678mg, EUTSA_v10012739mg, EUTSA_v10022061mg.
  D-Xylose <=> D-Xylulose (R01432, EC 5.3.1.5). Catalysed by xylose isomerase: EUTSA_v10013406mg.
  alpha-D-Xylose 1-phosphate <=> UDP-D-xylose. UTP + alpha-D-Xylose 1-phosphate <=> Diphosphate + UDP-D-xylose (R01471, EC 2.7.7.64). Catalysed by UDP-sugar pyrophosphorylase: EUTSA_v10000457mg.
  Deoxycytidine <=> dCMP. dCMP + H2O <=> Deoxycytidine + Orthophosphate (R01664, EC 3.1.3.5, 3.1.3.89). Catalysed by 5'/3'-nucleotidase: EUTSA_v10018692mg, EUTSA_v10025783mg; 5'-deoxynucleotidase: EUTSA_v10000291mg, EUTSA_v10008520mg.
  Butanoic acid <=> Butanoyl-CoA. ATP + Butanoic acid + CoA <=> AMP + Diphosphate + Butanoyl-CoA (R01176, EC 6.2.1.2). Catalysed by acetate/butyrate---CoA ligase: EUTSA_v10020385mg.
  Pyridoxal <=> Pyridoxine. Pyridoxine + NADP+ <=> Pyridoxal + NADPH + H+ (R01708, EC 1.1.1.65). Catalysed by pyridoxine 4-dehydrogenase: EUTSA_v10013893mg.
  Pyridoxal <=> Pyridoxamine. Pyridoxamine + H2O + Oxygen <=> Pyridoxal + Ammonia + Hydrogen peroxide (R01710, EC 1.4.3.5). Catalysed by pyridoxamine 5'-phosphate oxidase: EUTSA_v10001639mg.
  Pyridoxal <=> Pyridoxine. Pyridoxine + Oxygen <=> Pyridoxal + Hydrogen peroxide (R01711, EC 1.4.3.5). Catalysed by pyridoxamine 5'-phosphate oxidase: EUTSA_v10001639mg.
  (R)-S-Lactoylglutathione <=> (R)-Lactate. (R)-S-Lactoylglutathione + H2O <=> Glutathione + (R)-Lactate (R01736, EC 3.1.2.6). Catalysed by hydroxyacylglutathione hydrolase: EUTSA_v10001542mg, EUTSA_v10016918mg, EUTSA_v10021361mg.
  ADP-ribose <=> alpha-D-Ribose 1-phosphate. ADP-ribose + H2O <=> alpha-D-Ribose 1-phosphate + AMP (R01885, EC 3.6.1.21). Catalysed by ADP-sugar diphosphatase: EUTSA_v10028825mg.
  D-Glucosamine <=> D-Glucosamine 6-phosphate. ATP + D-Glucosamine <=> ADP + D-Glucosamine 6-phosphate (R01961, EC 2.7.1.1). Catalysed by hexokinase: EUTSA_v10001968mg, EUTSA_v10011415mg, EUTSA_v10011426mg, EUTSA_v10020562mg, EUTSA_v10027262mg.
  O-Acetyl-L-homoserine <=> L-Homocysteine. O-Acetyl-L-homoserine + Thiosulfate + Thioredoxin + H+ <=> L-Homocysteine + Sulfite + Thioredoxin disulfide + Acetate (R02026). Catalysed by cystathionine gamma-synthase: EUTSA_v10013649mg, EUTSA_v10015332mg, EUTSA_v10020394mg.
  Imidazole-4-acetaldehyde <=> Imidazole-4-acetate. Imidazole-4-acetaldehyde + NAD+ + H2O <=> Imidazole-4-acetate + NADH + H+ (R04065, EC 1.2.1.3). Catalysed by aldehyde dehydrogenase (NAD+): EUTSA_v10007303mg, EUTSA_v10010271mg, EUTSA_v10011438mg, EUTSA_v10020345mg, EUTSA_v10022980mg, EUTSA_v10024844mg, EUTSA_v10025045mg; aldehyde dehydrogenase family 7 member A1: EUTSA_v10011405mg.
  5alpha-Pregnane-3,20-dione <=> Progesterone. 5alpha-Pregnane-3,20-dione + NADP+ <=> Progesterone + NADPH + H+ (R02208, EC 1.3.1.22). Catalysed by 3-oxo-5-alpha-steroid 4-dehydrogenase 3 / polyprenol reductase: EUTSA_v10000231mg, EUTSA_v10022773mg.
  Arachidonate <=> Phosphatidylcholine. Phosphatidylcholine + H2O <=> 1-Acyl-sn-glycero-3-phosphocholine + Arachidonate (R01317, EC 3.1.1.4). Catalysed by secretory phospholipase A2: EUTSA_v10002685mg; TAG lipase / steryl ester hydrolase / phospholipase A2 / LPA acyltransferase: EUTSA_v10005816mg, EUTSA_v10012694mg.
  Nicotinamide-beta-riboside <=> Nicotinamide D-ribonucleotide. Nicotinamide D-ribonucleotide + H2O <=> Nicotinamide-beta-riboside + Orthophosphate (R02323, EC 3.1.3.5, 3.1.3.-). Catalysed by 5'/3'-nucleotidase: EUTSA_v10018692mg, EUTSA_v10025783mg; pyrimidine and pyridine-specific 5'-nucleotidase: EUTSA_v10006238mg.
  Nicotinamide D-ribonucleotide <=> NAD+. NAD+ + H2O <=> AMP + Nicotinamide D-ribonucleotide (R00103, EC 3.6.1.22, 3.6.1.9). Catalysed by ectonucleotide pyrophosphatase/phosphodiesterase family member 1/3: EUTSA_v10024984mg; NAD+ diphosphatase: EUTSA_v10013566mg.
  Nicotinamide D-ribonucleotide <=> NAD+. ATP + Nicotinamide D-ribonucleotide <=> Diphosphate + NAD+ (R00137, EC 2.7.7.1, 2.7.7.18). Catalysed by nicotinamide mononucleotide adenylyltransferase: EUTSA_v10015421mg.
  Deoxycytidine <=> Deoxyuridine. Deoxycytidine + H2O <=> Deoxyuridine + Ammonia (R02485, EC 3.5.4.5). Catalysed by cytidine deaminase: EUTSA_v100020580m, EUTSA_v10023108mg, EUTSA_v10026995mg.
  Deoxyuridine <=> dUMP. ATP + Deoxyuridine <=> ADP + dUMP (R02099, EC 2.7.1.21). Catalysed by thymidine kinase: EUTSA_v10004737mg, EUTSA_v10021422mg.
  Deoxyuridine <=> dUMP. dUMP + H2O <=> Deoxyuridine + Orthophosphate (R02102, EC 3.1.3.5, 3.1.3.89). Catalysed by 5'/3'-nucleotidase: EUTSA_v10018692mg, EUTSA_v10025783mg; 5'-deoxynucleotidase: EUTSA_v10000291mg, EUTSA_v10008520mg.
  Cinnamaldehyde <=> Cinnamoyl-CoA. Cinnamaldehyde + CoA + NADP+ <=> Cinnamoyl-CoA + NADPH + H+ (R02506, EC 1.2.1.44). Catalysed by cinnamoyl-CoA reductase: EUTSA_v10008111mg, EUTSA_v10011653mg, EUTSA_v10014099mg, EUTSA_v10018849mg.
  Cinnamoyl-CoA <=> trans-Cinnamate. ATP + trans-Cinnamate + CoA <=> AMP + Diphosphate + Cinnamoyl-CoA (R02255, EC 6.2.1.12). Catalysed by 4-coumarate--CoA ligase: EUTSA_v10000513mg, EUTSA_v10003983mg, EUTSA_v10011357mg, EUTSA_v10020403mg, EUTSA_v10020406mg, EUTSA_v10020439mg, EUTSA_v10022462mg, EUTSA_v10023400mg, EUTSA_v10024787mg, EUTSA_v10028562mg, EUTSA_v10028563mg.
  (R)-S-Lactoylglutathione <=> Methylglyoxal. (R)-S-Lactoylglutathione <=> Glutathione + Methylglyoxal (R02530, EC 4.4.1.5). Catalysed by lactoylglutathione lyase: EUTSA_v10008377mg, EUTSA_v10008645mg, EUTSA_v10018775mg.
  Prostaglandin F2alpha <=> Prostaglandin E2. Prostaglandin F2alpha + NADP+ <=> Prostaglandin E2 + NADPH + H+ (R02581, EC 1.1.1.184, 1.1.1.189). Catalysed by carbonyl reductase 1: EUTSA_v10004629mg, EUTSA_v10006128mg, EUTSA_v10014119mg.
  Prostaglandin E2 <=> Prostaglandin H2. Prostaglandin H2 <=> Prostaglandin E2 (R02265, EC 5.3.99.3). Catalysed by microsomal prostaglandin-E synthase 2: EUTSA_v10027850mg.
  N-Trimethyl-2-aminoethylphosphonate <=> CMP-N-trimethyl-2-aminoethylphosphonate. CTP + N-Trimethyl-2-aminoethylphosphonate <=> Diphosphate + CMP-N-trimethyl-2-aminoethylphosphonate (R02590, EC 2.7.7.15). Catalysed by choline-phosphate cytidylyltransferase: EUTSA_v10008150mg, EUTSA_v10016914mg, EUTSA_v10026062mg.
  beta-D-Fructose 2,6-bisphosphate <=> beta-D-Fructose 6-phosphate. beta-D-Fructose 2,6-bisphosphate + H2O <=> beta-D-Fructose 6-phosphate + Orthophosphate (R02731, EC 3.1.3.46). Catalysed by 6-phosphofructo-2-kinase / fructose-2,6-biphosphatase 3: EUTSA_v10006901mg.
  beta-D-Fructose 6-phosphate <=> alpha-D-Glucose 6-phosphate. alpha-D-Glucose 6-phosphate <=> beta-D-Fructose 6-phosphate (R02740, EC 5.3.1.9). Catalysed by glucose-6-phosphate isomerase: EUTSA_v10003173mg, EUTSA_v10024695mg.
  2-Deoxy-D-ribose 5-phosphate <=> Deoxyribose. 2-Deoxy-D-ribose 5-phosphate + ADP <=> Deoxyribose + ATP (R02750, EC 2.7.1.15). Catalysed by ribokinase: EUTSA_v10007918mg.
  3-Oxoacyl-[acyl-carrier protein] <=> (3R)-3-Hydroxyacyl-[acyl-carrier protein]. (3R)-3-Hydroxyacyl-[acyl-carrier protein] + NADP+ <=> 3-Oxoacyl-[acyl-carrier protein] + NADPH + H+ (R02767, EC 1.1.1.100). Catalysed by 3-oxoacyl-[acyl-carrier protein] reductase: EUTSA_v10008222mg, EUTSA_v10014401mg, EUTSA_v10021320mg.
  (3R)-3-Hydroxyacyl-[acyl-carrier protein] <=> trans-2,3-Dehydroacyl-[acyl-carrier protein]. (3R)-3-Hydroxyacyl-[acyl-carrier protein] <=> trans-2,3-Dehydroacyl-[acyl-carrier protein] + H2O (R10208, EC 4.2.1.59). Catalysed by 3-hydroxyacyl-[acyl-carrier-protein] dehydratase: EUTSA_v10000316mg, EUTSA_v10014496mg.
  UDPMurNAc(oyl-L-Ala-D-gamma-Glu-L-Lys-D-Ala-D-Ala) <=> MurAc(oyl-L-Ala-D-gamma-Glu-L-Lys-D-Ala-D-Ala)-diphospho-undecaprenol. UDPMurNAc(oyl-L-Ala-D-gamma-Glu-L-Lys-D-Ala-D-Ala) + di-trans,poly-cis-Undecaprenyl phosphate <=> UMP + MurAc(oyl-L-Ala-D-gamma-Glu-L-Lys-D-Ala-D-Ala)-diphospho-undecaprenol (R05629, EC 2.7.8.13). Catalysed by phospho-N-acetylmuramoyl-pentapeptide-transferase: EUTSA_v10025036mg.
  MurAc(oyl-L-Ala-D-gamma-Glu-L-Lys-D-Ala-D-Ala)-diphospho-undecaprenol <=> Undecaprenyl-diphospho-N-acetylmuramoyl-(N-acetylglucosamine)-L-alanyl-gamma-D-glutamyl-L-lysyl-D-alanyl-D-alanine. MurAc(oyl-L-Ala-D-gamma-Glu-L-Lys-D-Ala-D-Ala)-diphospho-undecaprenol + UDP-N-acetyl-alpha-D-glucosamine <=> Undecaprenyl-diphospho-N-acetylmuramoyl-(N-acetylglucosamine)-L-alanyl-gamma-D-glutamyl-L-lysyl-D-alanyl-D-alanine + UDP (R05662, EC 2.4.1.227). Catalysed by UDP-N-acetylglucosamine--N-acetylmuramyl-(pentapeptide) pyrophosphoryl-undecaprenol N-acetylglucosamine transferase: EUTSA_v10018574mg.
  XTP <=> Xanthosine 5'-phosphate. XTP + H2O <=> Xanthosine 5'-phosphate + Diphosphate (R02720, EC 3.6.1.66). Catalysed by XTP/dITP diphosphohydrolase: EUTSA_v10026260mg.
  Tropine <=> Tropinone. Tropine + NADP+ <=> Tropinone + NADPH + H+ (R02832, EC 1.1.1.206). Catalysed by tropinone reductase I: EUTSA_v10008362mg, EUTSA_v10009420mg, EUTSA_v10009611mg, EUTSA_v10014421mg, EUTSA_v10016944mg, EUTSA_v10017057mg, EUTSA_v10017079mg, EUTSA_v10017105mg, EUTSA_v10017106mg, EUTSA_v10017118mg, EUTSA_v10017639mg, EUTSA_v10017775mg, EUTSA_v10017909mg, EUTSA_v10017957mg, EUTSA_v10019005mg, EUTSA_v10019206mg.
  Pantetheine <=> Pantetheine 4'-phosphate. ATP + Pantetheine <=> ADP + Pantetheine 4'-phosphate (R02971, EC 2.7.1.33). Catalysed by type II pantothenate kinase: EUTSA_v10023550mg.
  Leukotriene B4 <=> Leukotriene A4. Leukotriene A4 + H2O <=> Leukotriene B4 (R03057, EC 3.3.2.6). Catalysed by leukotriene-A4 hydrolase: EUTSA_v10012982mg.
  3-Mercaptolactate <=> Mercaptopyruvate. 3-Mercaptolactate + NAD+ <=> Mercaptopyruvate + NADH + H+ (R03104, EC 1.1.1.27). Catalysed by L-lactate dehydrogenase: EUTSA_v10025435mg, EUTSA_v10025596mg.
  Kaempferol <=> Dihydrokaempferol. Dihydrokaempferol + 2-Oxoglutarate + Oxygen <=> Kaempferol + Succinate + CO2 + H2O (R03126, EC 1.14.20.6). Catalysed by flavonol synthase: EUTSA_v10004662mg, EUTSA_v10004668mg, EUTSA_v10005710mg, EUTSA_v10014054mg, EUTSA_v10028827mg, EUTSA_v10029534mg.
  O-Acetyl-L-homoserine <=> L-Cystathionine. O-Acetyl-L-homoserine + L-Cysteine <=> L-Cystathionine + Acetate (R03217, EC 2.5.1.48). Catalysed by cystathionine gamma-synthase: EUTSA_v10013649mg, EUTSA_v10015332mg, EUTSA_v10020394mg.
  4-Trimethylammoniobutanal <=> 4-Trimethylammoniobutanoate. 4-Trimethylammoniobutanal + NAD+ + H2O <=> 4-Trimethylammoniobutanoate + NADH + H+ (R03283, EC 1.2.1.3). Catalysed by aldehyde dehydrogenase (NAD+): EUTSA_v10007303mg, EUTSA_v10010271mg, EUTSA_v10011438mg, EUTSA_v10020345mg, EUTSA_v10022980mg, EUTSA_v10024844mg, EUTSA_v10025045mg; aldehyde dehydrogenase family 7 member A1: EUTSA_v10011405mg.
  1D-myo-Inositol 3,4,5,6-tetrakisphosphate <=> 1D-myo-Inositol 1,3,4,5,6-pentakisphosphate. ATP + 1D-myo-Inositol 3,4,5,6-tetrakisphosphate <=> ADP + 1D-myo-Inositol 1,3,4,5,6-pentakisphosphate (R03479, EC 2.7.1.134). Catalysed by inositol-1,3,4-trisphosphate 5/6-kinase / inositol-tetrakisphosphate 1-kinase: EUTSA_v10014130mg, EUTSA_v10022771mg, EUTSA_v10025442mg.
  2-Hydroxyglutarate <=> 2-Oxoglutarate. 2-Hydroxyglutarate + FAD <=> 2-Oxoglutarate + FADH2 (R03534, EC 1.1.99.2). Catalysed by 2-hydroxyglutarate dehydrogenase: EUTSA_v10005964mg.
  3'-AMP <=> Adenosine. 3'-AMP + H2O <=> Adenosine + Orthophosphate (R01562, EC 3.1.3.6). Catalysed by 5'/3'-nucleotidase: EUTSA_v10018692mg, EUTSA_v10025783mg.
  3'-UMP <=> Uridine. 3'-UMP + H2O <=> Uridine + Orthophosphate (R01877, EC 3.1.3.6). Catalysed by 5'/3'-nucleotidase: EUTSA_v10018692mg, EUTSA_v10025783mg.
  Cyanate <=> Carbamate. Cyanate + H+ + HCO3- <=> CO2 + Carbamate (R03546, EC 4.2.1.104). Catalysed by cyanate lyase: EUTSA_v10021585mg.
  Carbamate <=> Carbamoyl phosphate. ATP + Carbamate <=> ADP + Carbamoyl phosphate (R01395, EC 6.3.5.5). Catalysed by carbamoyl-phosphate synthase large subunit: EUTSA_v10006598mg; carbamoyl-phosphate synthase small subunit: EUTSA_v10018601mg.
  L-Selenocysteine <=> L-Alanine + Hydrogen selenide. L-Selenocysteine + Reduced acceptor <=> Hydrogen selenide + L-Alanine + Acceptor (R03599, EC 4.4.1.16). Catalysed by cysteine desulfurase / selenocysteine lyase: EUTSA_v10007548mg.
  (9Z,11E)-(13S)-13-Hydroperoxyoctadeca-9,11-dienoic acid <=> Linoleate. Linoleate + Oxygen <=> (9Z,11E)-(13S)-13-Hydroperoxyoctadeca-9,11-dienoic acid (R03626, EC 1.13.11.12). Catalysed by lipoxygenase: EUTSA_v10000639mg, EUTSA_v10006732mg, EUTSA_v10018089mg, EUTSA_v10018091mg, EUTSA_v10022540mg.
  Linoleate <=> Phosphatidylcholine. Phosphatidylcholine + H2O <=> 1-Acyl-sn-glycero-3-phosphocholine + Linoleate (R07064, EC 3.1.1.4). Catalysed by secretory phospholipase A2: EUTSA_v10002685mg; TAG lipase / steryl ester hydrolase / phospholipase A2 / LPA acyltransferase: EUTSA_v10005816mg, EUTSA_v10012694mg.
  Glutaminyl-tRNA <=> L-Glutamine. ATP + L-Glutamine + tRNA(Gln) <=> AMP + Diphosphate + Glutaminyl-tRNA (R03652, EC 6.1.1.18). Catalysed by glutaminyl-tRNA synthetase: EUTSA_v10006840mg.
  Aminoacetone <=> Methylglyoxal. Aminoacetone + H2O + Oxygen <=> Methylglyoxal + Ammonia + Hydrogen peroxide (R02529, EC 1.4.3.21). Catalysed by primary-amine oxidase: EUTSA_v10006982mg, EUTSA_v10007005mg, EUTSA_v100163160m, EUTSA_v100163161m, EUTSA_v10023306mg, EUTSA_v10024636mg, EUTSA_v10028460mg.
  Phylloquinone <=> Phylloquinol. Phylloquinone + NADH + H+ <=> Phylloquinol + NAD+ (R03816, EC 1.6.5.2). Catalysed by NAD(P)H dehydrogenase (quinone): EUTSA_v10014688mg, EUTSA_v10014706mg, EUTSA_v10025964mg, EUTSA_v10026307mg.
  Tryparedoxin <=> Tryparedoxin disulfide. 2'-Deoxyribonucleoside diphosphate + Tryparedoxin disulfide + H2O <=> Ribonucleoside diphosphate + Tryparedoxin (R08363, EC 1.17.4.1). Catalysed by ribonucleoside-diphosphate reductase subunit M1: EUTSA_v10000480mg, EUTSA_v10024430mg, EUTSA_v10027643mg; ribonucleoside-diphosphate reductase subunit M2: EUTSA_v10004569mg, EUTSA_v10021074mg.
  Protein lysine <=> Protein N6-methyl-L-lysine. Protein lysine + S-Adenosyl-L-methionine <=> Protein N6-methyl-L-lysine + S-Adenosyl-L-homocysteine (R03875, EC 2.1.1.354, 2.1.1.355, 2.1.1.356, 2.1.1.357, 2.1.1.368, 2.1.1.369, 2.1.1.60). Catalysed by [histone H3]-lysine9 N-trimethyltransferase EHMT: EUTSA_v10000700mg, EUTSA_v10012985mg, EUTSA_v10016339mg; [histone H3]-lysine4/36 N-trimethyltransferase SMYD: EUTSA_v10022664mg; [histone H3]-lysine27 N-trimethyltransferase EZH2: EUTSA_v10009931mg, EUTSA_v10028423mg; [histone H3]-lysine36 N-dimethyltransferase SETMAR: EUTSA_v10021023mg; calmodulin-lysine N-methyltransferase: EUTSA_v10025786mg; [histone H3]-lysine4 N-trimethyltransferase ATXR3: EUTSA_v10024183mg; [histone H3]-lysine9 N-dimethyltransferase: EUTSA_v10012854mg, EUTSA_v10015751mg; [histone H3]-lysine27 N-methyltransferase: EUTSA_v10004504mg, EUTSA_v10013971mg.
  Protein N6-methyl-L-lysine <=> Protein N6,N6-dimethyl-L-lysine. S-Adenosyl-L-methionine + Protein N6-methyl-L-lysine <=> S-Adenosyl-L-homocysteine + Protein N6,N6-dimethyl-L-lysine (R04866, EC 2.1.1.354, 2.1.1.355, 2.1.1.356, 2.1.1.357, 2.1.1.368, 2.1.1.60). Catalysed by [histone H3]-lysine9 N-trimethyltransferase EHMT: EUTSA_v10000700mg, EUTSA_v10012985mg, EUTSA_v10016339mg; [histone H3]-lysine4/36 N-trimethyltransferase SMYD: EUTSA_v10022664mg; [histone H3]-lysine27 N-trimethyltransferase EZH2: EUTSA_v10009931mg, EUTSA_v10028423mg; [histone H3]-lysine36 N-dimethyltransferase SETMAR: EUTSA_v10021023mg; calmodulin-lysine N-methyltransferase: EUTSA_v10025786mg; [histone H3]-lysine4 N-trimethyltransferase ATXR3: EUTSA_v10024183mg; [histone H3]-lysine9 N-dimethyltransferase: EUTSA_v10012854mg, EUTSA_v10015751mg.
  Protein N6,N6-dimethyl-L-lysine <=> Protein N6,N6,N6-trimethyl-L-lysine. S-Adenosyl-L-methionine + Protein N6,N6-dimethyl-L-lysine <=> S-Adenosyl-L-homocysteine + Protein N6,N6,N6-trimethyl-L-lysine (R04867, EC 2.1.1.354, 2.1.1.355, 2.1.1.356, 2.1.1.60). Catalysed by [histone H3]-lysine9 N-trimethyltransferase EHMT: EUTSA_v10000700mg, EUTSA_v10012985mg, EUTSA_v10016339mg; [histone H3]-lysine4/36 N-trimethyltransferase SMYD: EUTSA_v10022664mg; [histone H3]-lysine27 N-trimethyltransferase EZH2: EUTSA_v10009931mg, EUTSA_v10028423mg; calmodulin-lysine N-methyltransferase: EUTSA_v10025786mg; [histone H3]-lysine4 N-trimethyltransferase ATXR3: EUTSA_v10024183mg.
  Glutaminyl-tRNA <=> L-Glutamyl-tRNA(Gln). Glutaminyl-tRNA + L-Glutamate + Orthophosphate + ADP <=> L-Glutamyl-tRNA(Gln) + L-Glutamine + ATP + H2O (R03905, EC 6.3.5.7). Catalysed by aspartyl-tRNA(Asn)/glutamyl-tRNA(Gln) amidotransferase subunit A: EUTSA_v10012940mg; aspartyl-tRNA(Asn)/glutamyl-tRNA(Gln) amidotransferase subunit B: EUTSA_v10002467mg; aspartyl-tRNA(Asn)/glutamyl-tRNA(Gln) amidotransferase subunit C: EUTSA_v10026449mg.
  1,4-beta-D-Xylan <=> UDP-D-xylose. UDP-D-xylose + 1,4-beta-D-Xylan <=> UDP + 1,4-beta-D-Xylan (R03928, EC 2.4.2.24). Catalysed by 1,4-beta-D-xylan synthase: EUTSA_v10006597mg.
  3'-CMP <=> Cytidine. 3'-CMP + H2O <=> Cytidine + Orthophosphate (R02370, EC 3.1.3.6). Catalysed by 5'/3'-nucleotidase: EUTSA_v10018692mg, EUTSA_v10025783mg.
  3-Hydroxyisovaleryl-CoA <=> 3-Methylcrotonyl-CoA. 3-Hydroxyisovaleryl-CoA <=> 3-Methylcrotonyl-CoA + H2O (R04137, EC 4.2.1.17). Catalysed by enoyl-CoA hydratase: EUTSA_v10026021mg.
  Globoside <=> alpha-D-Galactosyl-(1->4)-beta-D-galactosyl-(1->4)-beta-D-glucosyl-(1<->1)-ceramide. alpha-D-Galactosyl-(1->4)-beta-D-galactosyl-(1->4)-beta-D-glucosyl-(1<->1)-ceramide + N-Acetyl-D-galactosamine <=> Globoside + H2O (R04184, EC 3.2.1.52). Catalysed by hexosaminidase: EUTSA_v10007179mg, EUTSA_v10010264mg, EUTSA_v10018379mg.
  alpha-D-Galactosyl-(1->4)-beta-D-galactosyl-(1->4)-beta-D-glucosyl-(1<->1)-ceramide <=> Lactosylceramide. alpha-D-Galactosyl-(1->4)-beta-D-galactosyl-(1->4)-beta-D-glucosyl-(1<->1)-ceramide + H2O <=> D-Galactose + Lactosylceramide (R03618, EC 3.2.1.22). Catalysed by alpha-galactosidase: EUTSA_v10005987mg, EUTSA_v10013749mg, EUTSA_v10013789mg.
  (2S,3S)-3-Hydroxy-2-methylbutanoyl-CoA <=> 2-Methylbut-2-enoyl-CoA. (2S,3S)-3-Hydroxy-2-methylbutanoyl-CoA <=> 2-Methylbut-2-enoyl-CoA + H2O (R04204, EC 4.2.1.17). Catalysed by enoyl-CoA hydratase: EUTSA_v10026021mg.
  2-Methylbut-2-enoyl-CoA <=> (S)-2-Methylbutanoyl-CoA. (S)-2-Methylbutanoyl-CoA + Acceptor <=> 2-Methylbut-2-enoyl-CoA + Reduced acceptor (R03172, EC 1.3.8.7). Catalysed by acyl-CoA dehydrogenase: EUTSA_v10020074mg.
  2-Aminoethylphosphonate <=> CMP-2-aminoethylphosphonate. CTP + 2-Aminoethylphosphonate <=> Diphosphate + CMP-2-aminoethylphosphonate (R04247, EC 2.7.7.14). Catalysed by ethanolamine-phosphate cytidylyltransferase: EUTSA_v10016709mg.
  CMP-2-aminoethylphosphonate <=> Diacylglyceryl-2-aminoethylphosphonate. CMP-2-aminoethylphosphonate + 1,2-Diacyl-sn-glycerol <=> CMP + Diacylglyceryl-2-aminoethylphosphonate (R04920, EC 2.7.8.1). Catalysed by ethanolaminephosphotransferase: EUTSA_v10004378mg, EUTSA_v10007875mg.
  O-1-Alk-1-enyl-2-acyl-sn-glycero-3-phosphoethanolamine <=> 1-Alkenyl-2-acylglycerol. O-1-Alk-1-enyl-2-acyl-sn-glycero-3-phosphoethanolamine + H2O <=> 1-Alkenyl-2-acylglycerol + Ethanolamine phosphate (R07381, EC 3.1.4.3). Catalysed by phospholipase C: EUTSA_v10001963mg, EUTSA_v10007332mg, EUTSA_v10010294mg, EUTSA_v10020472mg.
  O-1-Alk-1-enyl-2-acyl-sn-glycero-3-phosphoethanolamine <=> 1-Alkenyl-2-acylglycerol. O-1-Alk-1-enyl-2-acyl-sn-glycero-3-phosphoethanolamine + CMP <=> 1-Alkenyl-2-acylglycerol + CDP-ethanolamine (R07384, EC 2.7.8.1). Catalysed by ethanolaminephosphotransferase: EUTSA_v10004378mg, EUTSA_v10007875mg.
  O-1-Alk-1-enyl-2-acyl-sn-glycero-3-phosphoethanolamine <=> 2-Acyl-1-(1-alkenyl)-sn-glycero-3-phosphate. O-1-Alk-1-enyl-2-acyl-sn-glycero-3-phosphoethanolamine + H2O <=> 2-Acyl-1-(1-alkenyl)-sn-glycero-3-phosphate + Ethanolamine (R07385, EC 3.1.4.4). Catalysed by phospholipase D1/2: EUTSA_v10003659mg, EUTSA_v10003665mg, EUTSA_v10006647mg, EUTSA_v10011246mg, EUTSA_v10011259mg, EUTSA_v10019948mg, EUTSA_v10019963mg, EUTSA_v10020083mg, EUTSA_v10024382mg, EUTSA_v10028422mg, EUTSA_v10028438mg, EUTSA_v10029240mg; phospholipase D3/4: EUTSA_v10004366mg.
  Phosphatidylinositol-3,4,5-trisphosphate <=> 1-Phosphatidyl-D-myo-inositol 4,5-bisphosphate. Phosphatidylinositol-3,4,5-trisphosphate + H2O <=> 1-Phosphatidyl-D-myo-inositol 4,5-bisphosphate + Orthophosphate (R04513, EC 3.1.3.67). Catalysed by phosphatidylinositol-3,4,5-trisphosphate 3-phosphatase and dual-specificity protein phosphatase PTEN: EUTSA_v10010193mg, EUTSA_v10020332mg, EUTSA_v10027783mg.
  D-Galactosyl-N-acetyl-D-galactosaminyl-(N-acetylneuraminyl)-D-galactosyl-D-glucosylceramide <=> N-Acetyl-D-galactosaminyl-(N-acetylneuraminyl)-D-galactosyl-D-glucosylceramide. D-Galactosyl-N-acetyl-D-galactosaminyl-(N-acetylneuraminyl)-D-galactosyl-D-glucosylceramide + H2O <=> N-Acetyl-D-galactosaminyl-(N-acetylneuraminyl)-D-galactosyl-D-glucosylceramide + D-Galactose (R04633, EC 3.2.1.23). Catalysed by beta-galactosidase: EUTSA_v10018211mg.
  N-Acetyl-D-galactosaminyl-(N-acetylneuraminyl)-D-galactosyl-D-glucosylceramide <=> GM3. N-Acetyl-D-galactosaminyl-(N-acetylneuraminyl)-D-galactosyl-D-glucosylceramide + H2O <=> GM3 + N-Acetyl-D-galactosamine (R04586, EC 3.2.1.52). Catalysed by hexosaminidase: EUTSA_v10007179mg, EUTSA_v10010264mg, EUTSA_v10018379mg.
  5-Hydroxyindoleacetaldehyde <=> 5-Hydroxyindoleacetate. 5-Hydroxyindoleacetaldehyde + NAD+ + H2O <=> 5-Hydroxyindoleacetate + H+ + NADH (R04903, EC 1.2.1.3). Catalysed by aldehyde dehydrogenase (NAD+): EUTSA_v10007303mg, EUTSA_v10010271mg, EUTSA_v10011438mg, EUTSA_v10020345mg, EUTSA_v10022980mg, EUTSA_v10024844mg, EUTSA_v10025045mg; aldehyde dehydrogenase family 7 member A1: EUTSA_v10011405mg.
  5-Hydroxykynurenamine <=> 5-Hydroxykynurenine. 5-Hydroxykynurenamine + CO2 <=> 5-Hydroxykynurenine (R04909, EC 4.1.1.28). Catalysed by aromatic-L-amino-acid/L-tryptophan decarboxylase: EUTSA_v10001969mg, EUTSA_v10011066mg.
  L-Selenocysteine <=> L-Selenocystathionine. O-Phosphorylhomoserine + L-Selenocysteine <=> L-Selenocystathionine + Orthophosphate (R04944, EC 2.5.1.48). Catalysed by cystathionine gamma-synthase: EUTSA_v10013649mg, EUTSA_v10015332mg, EUTSA_v10020394mg.
  L-Selenocystathionine <=> Selenohomocysteine. L-Selenocystathionine + H2O <=> Selenohomocysteine + Ammonia + Pyruvate (R04941, EC 4.4.1.13). Catalysed by cysteine-S-conjugate beta-lyase: EUTSA_v10005955mg.
  Selenohomocysteine <=> L-Selenomethionine. Selenohomocysteine + 5-Methyltetrahydropteroyltri-L-glutamate <=> L-Selenomethionine + Tetrahydropteroyltri-L-glutamate (R09365, EC 2.1.1.14). Catalysed by 5-methyltetrahydropteroyltriglutamate--homocysteine methyltransferase: EUTSA_v10012712mg, EUTSA_v10012750mg, EUTSA_v10020127mg.
  L-Selenomethionine <=> Se-Methylselenomethionine. S-Adenosyl-L-methionine + L-Selenomethionine <=> S-Adenosyl-L-homocysteine + Se-Methylselenomethionine (R04772, EC 2.1.1.12). Catalysed by methionine S-methyltransferase: EUTSA_v10028379mg.
  L-Selenomethionine <=> Selenomethionyl-tRNA(Met). ATP + L-Selenomethionine + tRNA(Met) <=> AMP + Diphosphate + Selenomethionyl-tRNA(Met) (R04773, EC 6.1.1.10). Catalysed by methionyl-tRNA synthetase: EUTSA_v10010210mg, EUTSA_v10024450mg.
  L-Selenocysteine <=> L-Selenocystathionine. O-Succinyl-L-homoserine + L-Selenocysteine <=> L-Selenocystathionine + Succinate (R04946, EC 2.5.1.48). Catalysed by cystathionine gamma-synthase: EUTSA_v10013649mg, EUTSA_v10015332mg, EUTSA_v10020394mg.
  GA1 <=> GA2. GA1 + H2O <=> GA2 + D-Galactose (R05112, EC 3.2.1.23). Catalysed by beta-galactosidase: EUTSA_v10018211mg.
  GA2 <=> Lactosylceramide. GA2 + H2O <=> Lactosylceramide + N-Acetyl-D-galactosamine (R03492, EC 3.2.1.52). Catalysed by hexosaminidase: EUTSA_v10007179mg, EUTSA_v10010264mg, EUTSA_v10018379mg.
  Guanosine 3'-phosphate <=> Guanosine. Guanosine 3'-phosphate + H2O <=> Guanosine + Orthophosphate (R02148, EC 3.1.3.6). Catalysed by 5'/3'-nucleotidase: EUTSA_v10018692mg, EUTSA_v10025783mg.
